KBase model GCF_000723165.1: Oxidative Phosphorylation
Organism: Janthinobacterium agaricidamnosum NBRC 102515 = DSM 9628
12 reactions and 32 genes.
The model file names no subsystems; reactions are grouped by the subsystem or pathway that their identifiers have in BiGG, VMH, KEGG or MetaCyc, so a group may be only a fragment of its pathway.

- 2 H+ [cytosol] + H2 [cytosol] + Ubiquinone-8 [cytosol] -> 2 H+ [extracellular space] + Ubiquinol-8 [cytosol]. hydrogenase (ubiquinone-8: 2 protons) (EC 1.18.99.1), encoded by GJA_RS13640.
- FADH2 + Ubiquinone-8 -> FAD + H+ + Ubiquinol-8 in the cytosol. succinate dehyrdogenase, encoded by (GJA_RS16225 and GJA_RS16220) or GJA_RS16235 or GJA_RS16230.
- NADH + H+ + 2-Demethylmenaquinone 8 -> NAD + 2-Demethylmenaquinol 8 in the cytosol. quinone reductase (EC 1.6.5.2, 1.6.5.3), encoded by GJA_RS13600.
- NADH [cytosol] + NADP [cytosol] + 2 H+ [extracellular space] <-> NAD [cytosol] + NADPH [cytosol] + 2 H+ [cytosol]. NAD(P) transhydrogenase (EC 1.6.1.1), encoded by GJA_RS24120 and GJA_RS01765 and GJA_RS24125 and GJA_RS24130 and GJA_RS01770 and GJA_RS01760.
- L-Lactate + Ubiquinone-8 -> Pyruvate + Ubiquinol-8 in the cytosol. lactate oxidation (EC 1.1.2.3), encoded by GJA_RS13545 and GJA_RS01020.
- Formate [cytosol] + 3 H+ [cytosol] + Ubiquinone-8 [cytosol] -> CO2 [cytosol] + 2 H+ [extracellular space] + Ubiquinol-8 [cytosol]. formate dehydrogenase (quinone-8: 2 protons) (EC 1.2.2.1), encoded by GJA_RS09695 and GJA_RS09685 and GJA_RS09700 and GJA_RS09725 and GJA_RS09735 and GJA_RS09690 and GJA_RS09730.
- 2 H+ [cytosol] + Nitrate [cytosol] + Ubiquinol-8 [cytosol] -> H2O [cytosol] + 2 H+ [extracellular space] + Nitrite [cytosol] + Ubiquinone-8 [cytosol]. Nitrate reductase (Ubiquinol-8) (EC 1.7.99.4), encoded by GJA_RS13770.
- 2 H+ [cytosol] + Nitrate [cytosol] + Menaquinol 8 [cytosol] <-> H2O [cytosol] + 2 H+ [extracellular space] + Nitrite [cytosol] + Menaquinone 8 [cytosol]. Nitrate reductase (Menaquinol-8), encoded by (GJA_RS13785 and GJA_RS13775) or GJA_RS13770.
- NADH + H+ + Menaquinone 8 -> NAD + Menaquinol 8 in the cytosol. NADH dehydrogenase (menaquinone-8 & 0 protons) (EC 1.6.5.3), encoded by GJA_RS13600.
- 0.5 O2 [cytosol] + 2 H+ [cytosol] + Menaquinol 8 [cytosol] -> H2O [cytosol] + 2 H+ [extracellular space] + Menaquinone 8 [cytosol]. cytochrome oxidase bd (menaquinol-8: 2 protons), encoded by GJA_RS23585 or GJA_RS10700 or GJA_RS13640 or GJA_RS23580 or GJA_RS10710 or GJA_RS13635 or GJA_RS16235 or GJA_RS10715 or GJA_RS10705.
- Glycerol-3-phosphate + Menaquinone 8 -> Glycerone-phosphate + Menaquinol 8 in the cytosol. glycerol-3-phosphate dehydrogenase (menaquinone-8) (EC 1.1.99.5), encoded by GJA_RS13715.
- L-Lactate + Menaquinone 8 -> Pyruvate + Menaquinol 8 in the cytosol. L-Lactate dehydrogenase (menaquinone) (EC 1.1.2.3), encoded by GJA_RS13545 and GJA_RS01020.

Genes: GJA_RS13640, GJA_RS16225, GJA_RS16220, GJA_RS16235, GJA_RS16230, GJA_RS13600, GJA_RS24120, GJA_RS01765, GJA_RS24125, GJA_RS24130, GJA_RS01770, GJA_RS01760, GJA_RS13545, GJA_RS01020, GJA_RS09695, GJA_RS09685, GJA_RS09700, GJA_RS09725, GJA_RS09735, GJA_RS09690, GJA_RS09730, GJA_RS13715, GJA_RS13785, GJA_RS13775, GJA_RS13770, GJA_RS23585, GJA_RS10700, GJA_RS23580, GJA_RS10710, GJA_RS13635, GJA_RS10715, GJA_RS10705